A KEGG organism pathway
Organism: Blautia producta (Prokaryotes > Bacteria > Clostridia > Blautia)
Genes are placed on KEGG's reference pathway by orthology. The organism may not use every step.

## Reaction sequence 1
1. Pyruvate => (S)-2-Acetolactate. (S)-2-Acetolactate + CO2 <=> 2 Pyruvate (R00226, EC 2.2.1.6). Catalysed by acetolactate synthase I/II/III large subunit: ilvB_1 (PMF13cell1_02507), ilvB_2 (PMF13cell1_04618); acetolactate synthase I/III small subunit: ilvH_1 (PMF13cell1_02506), ilvH_2 (PMF13cell1_03605).
2. (S)-2-Acetolactate <=> 3-Hydroxy-3-methyl-2-oxobutanoic acid (R05071, EC 1.1.1.86). Catalysed by ketol-acid reductoisomerase: ilvC (PMF13cell1_03606).
3. 3-Hydroxy-3-methyl-2-oxobutanoic acid => (R)-2,3-Dihydroxy-3-methylbutanoate. (R)-2,3-Dihydroxy-3-methylbutanoate + NADP+ <=> 3-Hydroxy-3-methyl-2-oxobutanoic acid + NADPH + H+ (R04440, EC 1.1.1.86). Catalysed by ketol-acid reductoisomerase: ilvC.
  Alternative to steps 2-3: (S)-2-Acetolactate => (R)-2,3-Dihydroxy-3-methylbutanoate. (R)-2,3-Dihydroxy-3-methylbutanoate + NADP+ <=> (S)-2-Acetolactate + NADPH + H+ (R04439, EC 1.1.1.86). Catalysed by ketol-acid reductoisomerase: ilvC.
4. (R)-2,3-Dihydroxy-3-methylbutanoate => 3-Methyl-2-oxobutanoic acid. (R)-2,3-Dihydroxy-3-methylbutanoate <=> 3-Methyl-2-oxobutanoic acid + H2O (R04441, EC 4.2.1.9). Catalysed by dihydroxy-acid dehydratase: ilvD_1 (PMF13cell1_01066), ilvD_4 (PMF13cell1_04619).
5. 3-Methyl-2-oxobutanoic acid <=> L-Valine. L-Valine + 2-Oxoglutarate <=> 3-Methyl-2-oxobutanoic acid + L-Glutamate (R01214, EC 2.6.1.42). Catalysed by branched-chain amino acid aminotransferase: ilvE (PMF13cell1_02137).
6. New starting compound: 2-Oxobutanoate => (S)-2-Aceto-2-hydroxybutanoate. Pyruvate + 2-Oxobutanoate <=> (S)-2-Aceto-2-hydroxybutanoate + CO2 (R08648, EC 2.2.1.6). Catalysed by acetolactate synthase I/II/III large subunit: ilvB_1, ilvB_2; acetolactate synthase I/III small subunit: ilvH_1, ilvH_2.
7. (S)-2-Aceto-2-hydroxybutanoate <=> (R)-3-Hydroxy-3-methyl-2-oxopentanoate (R05069, EC 1.1.1.86). Catalysed by ketol-acid reductoisomerase: ilvC.
8. (R)-3-Hydroxy-3-methyl-2-oxopentanoate => (R)-2,3-Dihydroxy-3-methylpentanoate. (R)-2,3-Dihydroxy-3-methylpentanoate + NADP+ <=> (R)-3-Hydroxy-3-methyl-2-oxopentanoate + NADPH + H+ (R05068, EC 1.1.1.86). Catalysed by ketol-acid reductoisomerase: ilvC.
9. (R)-2,3-Dihydroxy-3-methylpentanoate => (S)-3-Methyl-2-oxopentanoic acid. (R)-2,3-Dihydroxy-3-methylpentanoate <=> (S)-3-Methyl-2-oxopentanoic acid + H2O (R05070, EC 4.2.1.9). Catalysed by dihydroxy-acid dehydratase: ilvD_1, ilvD_4.
10. (S)-3-Methyl-2-oxopentanoic acid <=> L-Isoleucine. L-Isoleucine + 2-Oxoglutarate <=> (S)-3-Methyl-2-oxopentanoic acid + L-Glutamate (R02199, EC 2.6.1.42). Catalysed by branched-chain amino acid aminotransferase: ilvE.

## Reaction sequence 2 (genes listed for only part of it)
1. L-Aspartate => 4-Phospho-L-aspartate. Reaction R00480. No gene is listed for this step.
2. 4-Phospho-L-aspartate => L-Aspartate 4-semialdehyde. L-Aspartate 4-semialdehyde + Orthophosphate + NADP+ <=> 4-Phospho-L-aspartate + NADPH + H+ (R02291, EC 1.2.1.11). Catalysed by aspartate-semialdehyde dehydrogenase: asd2 (PMF13cell1_04571).
3. L-Aspartate 4-semialdehyde => (2S,4S)-4-Hydroxy-2,3,4,5-tetrahydrodipicolinate. L-Aspartate 4-semialdehyde + Pyruvate <=> (2S,4S)-4-Hydroxy-2,3,4,5-tetrahydrodipicolinate + H2O (R10147, EC 4.3.3.7). Catalysed by 4-hydroxy-tetrahydrodipicolinate synthase: dapA_1 (PMF13cell1_00923), dapA_2 (PMF13cell1_03766).
4. (2S,4S)-4-Hydroxy-2,3,4,5-tetrahydrodipicolinate => 2,3,4,5-Tetrahydrodipicolinate. 2,3,4,5-Tetrahydrodipicolinate + NAD+ + H2O <=> (2S,4S)-4-Hydroxy-2,3,4,5-tetrahydrodipicolinate + NADH + H+ (R04198, EC 1.17.1.8). Catalysed by 4-hydroxy-tetrahydrodipicolinate reductase: dapB (PMF13cell1_00922). Alternatively: 2,3,4,5-Tetrahydrodipicolinate + NADP+ + H2O <=> (2S,4S)-4-Hydroxy-2,3,4,5-tetrahydrodipicolinate + NADPH + H+ (R04199, EC 1.17.1.8). Catalysed by 4-hydroxy-tetrahydrodipicolinate reductase: dapB.
5. 2,3,4,5-Tetrahydrodipicolinate => LL-2,6-Diaminoheptanedioate. LL-2,6-Diaminoheptanedioate + 2-Oxoglutarate <=> 2,3,4,5-Tetrahydrodipicolinate + L-Glutamate + H2O (R07613, EC 2.6.1.83). Catalysed by LL-diaminopimelate aminotransferase: dapL (PMF13cell1_01448).
6. LL-2,6-Diaminoheptanedioate <=> meso-2,6-Diaminoheptanedioate (R02735, EC 5.1.1.7). Catalysed by diaminopimelate epimerase: dapF_1 (PMF13cell1_05171), dapF_2 (PMF13cell1_05521).
7. meso-2,6-Diaminoheptanedioate => L-Lysine. meso-2,6-Diaminoheptanedioate <=> L-Lysine + CO2 (R00451, EC 4.1.1.20). Catalysed by diaminopimelate decarboxylase: lysA_1 (PMF13cell1_02785), lysA_2 (PMF13cell1_04839).

## Reaction sequence 3
1. Chorismate => Anthranilate. Chorismate + Ammonia <=> Anthranilate + Pyruvate + H2O (R00985, EC 4.1.3.27). Catalysed by anthranilate synthase component I: trpE (PMF13cell1_04198); anthranilate synthase/phosphoribosyltransferase: trpGD (PMF13cell1_04197). Alternatively: Chorismate + L-Glutamine <=> Anthranilate + Pyruvate + L-Glutamate (R00986, EC 4.1.3.27). Catalysed by anthranilate synthase component I: trpE; anthranilate synthase/phosphoribosyltransferase: trpGD.
2. Anthranilate => N-(5-Phospho-D-ribosyl)anthranilate. N-(5-Phospho-D-ribosyl)anthranilate + Diphosphate <=> Anthranilate + 5-Phospho-alpha-D-ribose 1-diphosphate (R01073, EC 2.4.2.18). Catalysed by anthranilate synthase/phosphoribosyltransferase: trpGD.
3. N-(5-Phospho-D-ribosyl)anthranilate <=> 1-(2-Carboxyphenylamino)-1-deoxy-D-ribulose 5-phosphate (R03509, EC 5.3.1.24). Catalysed by phosphoribosylanthranilate isomerase: trpF (PMF13cell1_04195).
4. 1-(2-Carboxyphenylamino)-1-deoxy-D-ribulose 5-phosphate => Indoleglycerol phosphate. 1-(2-Carboxyphenylamino)-1-deoxy-D-ribulose 5-phosphate <=> Indoleglycerol phosphate + CO2 + H2O (R03508, EC 4.1.1.48). Catalysed by indole-3-glycerol phosphate synthase: trpC (PMF13cell1_04196).
5. Indoleglycerol phosphate => L-Tryptophan. L-Serine + Indoleglycerol phosphate <=> L-Tryptophan + D-Glyceraldehyde 3-phosphate + H2O (R02722, EC 4.2.1.20). Catalysed by tryptophan synthase alpha chain: trpA (PMF13cell1_04193); tryptophan synthase beta chain: trpB_2 (PMF13cell1_04194); tryptophan synthase beta chain: trpB_1 (PMF13cell1_03279), trpB_3 (PMF13cell1_04583).

## Reaction sequence 4
1. Glycerone phosphate <=> D-Glyceraldehyde 3-phosphate. D-Glyceraldehyde 3-phosphate <=> Glycerone phosphate (R01015, EC 5.3.1.1). Catalysed by triosephosphate isomerase (TIM): tpiA_1 (PMF13cell1_01340), tpiA_2 (PMF13cell1_04665).
2. D-Glyceraldehyde 3-phosphate <=> 3-Phospho-D-glyceroyl phosphate. D-Glyceraldehyde 3-phosphate + Orthophosphate + NAD+ <=> 3-Phospho-D-glyceroyl phosphate + NADH + H+ (R01061, EC 1.2.1.12). Catalysed by glyceraldehyde 3-phosphate dehydrogenase (phosphorylating): gap (PMF13cell1_04667).
3. 3-Phospho-D-glyceroyl phosphate <=> 3-Phospho-D-glycerate. ATP + 3-Phospho-D-glycerate <=> ADP + 3-Phospho-D-glyceroyl phosphate (R01512, EC 2.7.2.3). Catalysed by phosphoglycerate kinase: pgk (PMF13cell1_04666).
4. 3-Phospho-D-glycerate <=> 2-Phospho-D-glycerate. 2-Phospho-D-glycerate <=> 3-Phospho-D-glycerate (R01518, EC 5.4.2.12). Catalysed by 2,3-bisphosphoglycerate-independent phosphoglycerate mutase: gpmI_2 (PMF13cell1_04659); 2,3-bisphosphoglycerate-independent phosphoglycerate mutase: gpmI_1 (PMF13cell1_00910).
5. 2-Phospho-D-glycerate <=> Phosphoenolpyruvate. 2-Phospho-D-glycerate <=> Phosphoenolpyruvate + H2O (R00658, EC 4.2.1.11). Catalysed by enolase 1/2/3: eno_1 (PMF13cell1_00435), eno_2 (PMF13cell1_04651).
6. Phosphoenolpyruvate => Pyruvate. ATP + Pyruvate <=> ADP + Phosphoenolpyruvate (R00200, EC 2.7.1.40). Catalysed by pyruvate kinase: pyk (PMF13cell1_02783).

## Reaction sequence 5
1. L-Glutamate => N-Acetyl-L-glutamate. Acetyl-CoA + L-Glutamate <=> CoA + N-Acetyl-L-glutamate (R00259, EC 2.3.1.1). Catalysed by glutamate N-acetyltransferase / amino-acid N-acetyltransferase: argJ (PMF13cell1_02454); N-acetylglutamate synthase: PMF13cell1_01939.
2. N-Acetyl-L-glutamate => N-Acetyl-L-glutamate 5-phosphate. ATP + N-Acetyl-L-glutamate <=> ADP + N-Acetyl-L-glutamate 5-phosphate (R02649, EC 2.7.2.8). Catalysed by acetylglutamate kinase: argB (PMF13cell1_02455).
3. N-Acetyl-L-glutamate 5-phosphate => N-Acetyl-L-glutamate 5-semialdehyde. N-Acetyl-L-glutamate 5-semialdehyde + Orthophosphate + NADP+ <=> N-Acetyl-L-glutamate 5-phosphate + NADPH + H+ (R03443, EC 1.2.1.38). Catalysed by N-acetyl-gamma-glutamyl-phosphate reductase: argC (PMF13cell1_02453).
4. N-Acetyl-L-glutamate 5-semialdehyde => N-Acetylornithine. N-Acetylornithine + 2-Oxoglutarate <=> N-Acetyl-L-glutamate 5-semialdehyde + L-Glutamate (R02283, EC 2.6.1.11). Catalysed by acetylornithine/N-succinyldiaminopimelate aminotransferase: argD (PMF13cell1_02456).
5. N-Acetylornithine => L-Ornithine. N-Acetylornithine + L-Glutamate <=> L-Ornithine + N-Acetyl-L-glutamate (R02282, EC 2.3.1.35). Catalysed by glutamate N-acetyltransferase / amino-acid N-acetyltransferase: argJ.

## Reaction sequence 6
1. D-Fructose 6-phosphate + D-Glyceraldehyde 3-phosphate <=> D-Erythrose 4-phosphate + D-Xylulose 5-phosphate (R01067, EC 2.2.1.1). Catalysed by transketolase: tkt_3 (PMF13cell1_05151).
2. D-Erythrose 4-phosphate + D-Fructose 6-phosphate <=> Sedoheptulose 7-phosphate + D-Glyceraldehyde 3-phosphate. Sedoheptulose 7-phosphate + D-Glyceraldehyde 3-phosphate <=> D-Erythrose 4-phosphate + D-Fructose 6-phosphate (R08575, EC 2.2.1.2). Catalysed by transaldolase: tal (PMF13cell1_00716).
3. Sedoheptulose 7-phosphate + D-Glyceraldehyde 3-phosphate <=> D-Ribose 5-phosphate + D-Xylulose 5-phosphate (R01641, EC 2.2.1.1). Catalysed by transketolase: tkt_3.
4. D-Xylulose 5-phosphate <=> D-Ribulose 5-phosphate. D-Ribulose 5-phosphate <=> D-Xylulose 5-phosphate (R01529, EC 5.1.3.1). Catalysed by ribulose-phosphate 3-epimerase: rpe_1 (PMF13cell1_01343), rpe_2 (PMF13cell1_04934).
5. D-Ribulose 5-phosphate <=> D-Ribose 5-phosphate. D-Ribose 5-phosphate <=> D-Ribulose 5-phosphate (R01056, EC 5.3.1.6). Catalysed by ribose 5-phosphate isomerase A: rpiA (PMF13cell1_05490); ribose 5-phosphate isomerase B: ywlF_1 (PMF13cell1_00234), ywlF_2 (PMF13cell1_01508), ywlF_3 (PMF13cell1_02476).

## Reaction sequence 7
1. L-Glutamate => L-Glutamyl 5-phosphate. ATP + L-Glutamate <=> ADP + L-Glutamyl 5-phosphate (R00239, EC 2.7.2.11). Catalysed by glutamate 5-kinase: proB (PMF13cell1_03825).
2. L-Glutamyl 5-phosphate => L-Glutamate 5-semialdehyde. L-Glutamate 5-semialdehyde + Orthophosphate + NADP+ <=> L-Glutamyl 5-phosphate + NADPH + H+ (R03313, EC 1.2.1.41). Catalysed by glutamate-5-semialdehyde dehydrogenase: proA_3 (PMF13cell1_05349).
3. L-Glutamate 5-semialdehyde => (S)-1-Pyrroline-5-carboxylate. L-Glutamate 5-semialdehyde <=> (S)-1-Pyrroline-5-carboxylate + H2O (R03314). Non-enzymatic.
4. (S)-1-Pyrroline-5-carboxylate => L-Proline. L-Proline + NADP+ <=> (S)-1-Pyrroline-5-carboxylate + NADPH + H+ (R01251, EC 1.5.1.2). Catalysed by pyrroline-5-carboxylate reductase: proC (PMF13cell1_03059).

## Reaction sequence 8
1. Carbamoyl phosphate + L-Ornithine => L-Citrulline. Carbamoyl phosphate + L-Ornithine <=> Orthophosphate + L-Citrulline (R01398, EC 2.1.3.3). Catalysed by ornithine carbamoyltransferase: argF_1 (PMF13cell1_00573), argF_2 (PMF13cell1_02482).
2. L-Citrulline + L-Aspartate => N-(L-Arginino)succinate. ATP + L-Citrulline + L-Aspartate <=> AMP + Diphosphate + N-(L-Arginino)succinate (R01954, EC 6.3.4.5). Catalysed by argininosuccinate synthase: argG (PMF13cell1_02451).
3. N-(L-Arginino)succinate => L-Arginine + Fumarate. N-(L-Arginino)succinate <=> Fumarate + L-Arginine (R01086, EC 4.3.2.1). Catalysed by argininosuccinate lyase: argH_1 (PMF13cell1_02633), argH_2 (PMF13cell1_04572).

## Reaction sequence 9
1. L-Serine => O-Acetyl-L-serine. L-Serine + Acetyl-CoA <=> O-Acetyl-L-serine + CoA (R00586, EC 2.3.1.30). Catalysed by serine O-acetyltransferase: cysE (PMF13cell1_02720).
2. O-Acetyl-L-serine + Hydrogen sulfide => L-Cysteine. O-Acetyl-L-serine + Hydrogen sulfide <=> L-Cysteine + Acetate (R00897, EC 2.5.1.47). Catalysed by cysteine synthase: cysK (PMF13cell1_03038).

## Reaction sequence 10 (genes listed for only part of it)
1. 5-Phospho-alpha-D-ribose 1-diphosphate => 1-(5-Phospho-D-ribosyl)-ATP. 1-(5-Phospho-D-ribosyl)-ATP + Diphosphate <=> ATP + 5-Phospho-alpha-D-ribose 1-diphosphate (R01071, EC 2.4.2.17). Catalysed by ATP phosphoribosyltransferase: hisG (PMF13cell1_01211); ATP phosphoribosyltransferase regulatory subunit: hisZ (PMF13cell1_01212).
2. 1-(5-Phospho-D-ribosyl)-ATP => Phosphoribosyl-AMP. 1-(5-Phospho-D-ribosyl)-ATP + H2O <=> Phosphoribosyl-AMP + Diphosphate (R04035, EC 3.6.1.31). Catalysed by phosphoribosyl-ATP pyrophosphohydrolase: hisE (PMF13cell1_01204).
3. Phosphoribosyl-AMP => 5-(5-Phospho-D-ribosylaminoformimino)-1-(5-phosphoribosyl)-imidazole-4-carboxamide. Phosphoribosyl-AMP + H2O <=> 5-(5-Phospho-D-ribosylaminoformimino)-1-(5-phosphoribosyl)-imidazole-4-carboxamide (R04037, EC 3.5.4.19). Catalysed by phosphoribosyl-AMP cyclohydrolase: hisI (PMF13cell1_01205).
4. 5-(5-Phospho-D-ribosylaminoformimino)-1-(5-phosphoribosyl)-imidazole-4-carboxamide <=> N-(5'-Phospho-D-1'-ribulosylformimino)-5-amino-1-(5''-phospho-D-ribosyl)-4-imidazolecarboxamide (R04640, EC 5.3.1.16). Catalysed by phosphoribosylformimino-5-aminoimidazole carboxamide ribotide isomerase: hisA (PMF13cell1_01207).
5. N-(5'-Phospho-D-1'-ribulosylformimino)-5-amino-1-(5''-phospho-D-ribosyl)-4-imidazolecarboxamide => D-erythro-1-(Imidazol-4-yl)glycerol 3-phosphate. N-(5'-Phospho-D-1'-ribulosylformimino)-5-amino-1-(5''-phospho-D-ribosyl)-4-imidazolecarboxamide + L-Glutamine <=> D-erythro-1-(Imidazol-4-yl)glycerol 3-phosphate + 1-(5'-Phosphoribosyl)-5-amino-4-imidazolecarboxamide + L-Glutamate (R04558, EC 4.3.2.10). Catalysed by imidazole glycerol-phosphate synthase subunit HisF: hisF (PMF13cell1_01206); imidazole glycerol-phosphate synthase subunit HisH: hisH1 (PMF13cell1_01208).
6. D-erythro-1-(Imidazol-4-yl)glycerol 3-phosphate => 3-(Imidazol-4-yl)-2-oxopropyl phosphate. D-erythro-1-(Imidazol-4-yl)glycerol 3-phosphate <=> 3-(Imidazol-4-yl)-2-oxopropyl phosphate + H2O (R03457, EC 4.2.1.19). Catalysed by imidazoleglycerol-phosphate dehydratase: hisB (PMF13cell1_01209).
7. 3-(Imidazol-4-yl)-2-oxopropyl phosphate => L-Histidinol phosphate. L-Histidinol phosphate + 2-Oxoglutarate <=> 3-(Imidazol-4-yl)-2-oxopropyl phosphate + L-Glutamate (R03243, EC 2.6.1.9). Catalysed by histidinol-phosphate aminotransferase: hisC2 (PMF13cell1_01210).
8. L-Histidinol phosphate => L-Histidinol. L-Histidinol phosphate + H2O <=> L-Histidinol + Orthophosphate (R03013, EC 3.1.3.15). Catalysed by histidinol-phosphatase (PHP family): hisK (PMF13cell1_04668).
9. L-Histidinol => L-Histidinal. Reaction R03012. No gene is listed for this step.
10. L-Histidinal => L-Histidine. Reaction R01163. No gene is listed for this step.

## Reaction sequence 11 (genes listed for only part of it)
1. L-Aspartate => 4-Phospho-L-aspartate. Reaction R00480. No gene is listed for this step.
2. 4-Phospho-L-aspartate => L-Aspartate 4-semialdehyde. Reaction R02291 (asd2), as in step 2 of reaction sequence 2.
3. L-Aspartate 4-semialdehyde => (2S,4S)-4-Hydroxy-2,3,4,5-tetrahydrodipicolinate. Reaction R10147 (dapA_1, dapA_2), as in step 3 of reaction sequence 2.
4. (2S,4S)-4-Hydroxy-2,3,4,5-tetrahydrodipicolinate => 2,3,4,5-Tetrahydrodipicolinate. Reaction R04198 (dapB), as in step 4 of reaction sequence 2. Alternatively: Reaction R04199 (dapB), as in step 4 of reaction sequence 2.
5. 2,3,4,5-Tetrahydrodipicolinate => N-Succinyl-2-L-amino-6-oxoheptanedioate. Reaction R04365. No gene is listed for this step.
6. N-Succinyl-2-L-amino-6-oxoheptanedioate => N-Succinyl-LL-2,6-diaminoheptanedioate. N-Succinyl-LL-2,6-diaminoheptanedioate + 2-Oxoglutarate <=> N-Succinyl-2-L-amino-6-oxoheptanedioate + L-Glutamate (R04475, EC 2.6.1.17). Catalysed by acetylornithine/N-succinyldiaminopimelate aminotransferase: argD.
7. N-Succinyl-LL-2,6-diaminoheptanedioate => LL-2,6-Diaminoheptanedioate. N-Succinyl-LL-2,6-diaminoheptanedioate + H2O <=> Succinate + LL-2,6-Diaminoheptanedioate (R02734, EC 3.5.1.18). Catalysed by succinyl-diaminopimelate desuccinylase: ylmB (PMF13cell1_00390), PMF13cell1_04810.
8. LL-2,6-Diaminoheptanedioate => meso-2,6-Diaminoheptanedioate. Reaction R02735 (dapF_1, dapF_2), as in step 6 of reaction sequence 2.
9. meso-2,6-Diaminoheptanedioate => L-Lysine. Reaction R00451 (lysA_1, lysA_2), as in step 7 of reaction sequence 2.

## Reaction sequence 12 (genes listed for only part of it)
1. Phosphoenolpyruvate + D-Erythrose 4-phosphate => 2-Dehydro-3-deoxy-D-arabino-heptonate 7-phosphate. Phosphoenolpyruvate + D-Erythrose 4-phosphate + H2O <=> 2-Dehydro-3-deoxy-D-arabino-heptonate 7-phosphate + Orthophosphate (R01826, EC 2.5.1.54). Catalysed by 3-deoxy-7-phosphoheptulonate synthase: aroF_1 (PMF13cell1_04675); 3-deoxy-7-phosphoheptulonate synthase: aroF_2 (PMF13cell1_04872).
2. 2-Dehydro-3-deoxy-D-arabino-heptonate 7-phosphate => 3-Dehydroquinate. 2-Dehydro-3-deoxy-D-arabino-heptonate 7-phosphate <=> 3-Dehydroquinate + Orthophosphate (R03083, EC 4.2.3.4). Catalysed by 3-dehydroquinate synthase: aroB (PMF13cell1_03851).
3. 3-Dehydroquinate => 3-Dehydroshikimate. 3-Dehydroquinate <=> 3-Dehydroshikimate + H2O (R03084, EC 4.2.1.10). Catalysed by 3-dehydroquinate dehydratase I: aroD (PMF13cell1_04913).
4. 3-Dehydroshikimate => Shikimate. Reaction R02413. No gene is listed for this step.
5. Shikimate => Shikimate 3-phosphate. ATP + Shikimate <=> ADP + Shikimate 3-phosphate (R02412, EC 2.7.1.71). Catalysed by shikimate kinase: aroK_1 (PMF13cell1_01406), aroK_2 (PMF13cell1_02421).
6. Shikimate 3-phosphate => 5-O-(1-Carboxyvinyl)-3-phosphoshikimate. Phosphoenolpyruvate + Shikimate 3-phosphate <=> Orthophosphate + 5-O-(1-Carboxyvinyl)-3-phosphoshikimate (R03460, EC 2.5.1.19). Catalysed by 3-phosphoshikimate 1-carboxyvinyltransferase: aroA1 (PMF13cell1_03708).
7. 5-O-(1-Carboxyvinyl)-3-phosphoshikimate => Chorismate. 5-O-(1-Carboxyvinyl)-3-phosphoshikimate <=> Chorismate + Orthophosphate (R01714, EC 4.2.3.5). Catalysed by chorismate synthase: aroC (PMF13cell1_00195).

## Reaction sequence 13 (genes listed for only part of it)
1. L-Aspartate => 4-Phospho-L-aspartate. Reaction R00480. No gene is listed for this step.
2. 4-Phospho-L-aspartate => L-Aspartate 4-semialdehyde. Reaction R02291 (asd2), as in step 2 of reaction sequence 2.
3. L-Aspartate 4-semialdehyde => L-Homoserine. L-Homoserine + NAD+ <=> L-Aspartate 4-semialdehyde + NADH + H+ (R01773, EC 1.1.1.3). Catalysed by homoserine dehydrogenase: hom_1 (PMF13cell1_00911), hom_2 (PMF13cell1_03226). Alternatively: L-Homoserine + NADP+ <=> L-Aspartate 4-semialdehyde + NADPH + H+ (R01775, EC 1.1.1.3). Catalysed by homoserine dehydrogenase: hom_1, hom_2.
4. L-Homoserine => O-Succinyl-L-homoserine. Succinyl-CoA + L-Homoserine <=> CoA + O-Succinyl-L-homoserine (R01777, EC 2.3.1.46). Catalysed by homoserine O-succinyltransferase/O-acetyltransferase: metA (PMF13cell1_04853).
5. O-Succinyl-L-homoserine => L-Cystathionine. Reaction R03260. No gene is listed for this step.
6. From the product of step 3: L-Homoserine => O-Phospho-L-homoserine. Reaction R01771. No gene is listed for this step.
7. O-Phospho-L-homoserine => L-Cystathionine. Reaction R13363. No gene is listed for this step.
8. L-Cystathionine => L-Homocysteine. L-Cystathionine + H2O <=> L-Homocysteine + Ammonia + Pyruvate (R01286, EC 4.4.1.13). Catalysed by cysteine-S-conjugate beta-lyase: patB_1 (PMF13cell1_00609), patB_2 (PMF13cell1_03924).
9. L-Homocysteine => L-Methionine. 5-Methyltetrahydrofolate + L-Homocysteine <=> Tetrahydrofolate + L-Methionine (R00946, EC 2.1.1.13). Catalysed by 5-methyltetrahydrofolate--homocysteine methyltransferase: yitJ (PMF13cell1_00724).

## Reaction sequence 14
1. Chorismate <=> Prephenate (R01715, EC 5.4.99.5). Catalysed by chorismate mutase: tyrA_1 (PMF13cell1_00674); chorismate mutase / prephenate dehydratase: pheA (PMF13cell1_04410).
2. Prephenate => Phenylpyruvate. Prephenate <=> Phenylpyruvate + H2O + CO2 (R01373, EC 4.2.1.51). Catalysed by chorismate mutase / prephenate dehydratase: pheA.
3. Phenylpyruvate => L-Phenylalanine. L-Phenylalanine + 2-Oxoglutarate <=> Phenylpyruvate + L-Glutamate (R00694, EC 2.6.1.1, 2.6.1.9). Catalysed by histidinol-phosphate aminotransferase: hisC2; aspartate aminotransferase: aspC (PMF13cell1_00807).

## Reaction sequence 15
1. Chorismate => Prephenate. Reaction R01715 (tyrA_1, pheA), as in step 1 of reaction sequence 14.
2. Prephenate => 3-(4-Hydroxyphenyl)pyruvate. Prephenate + NAD+ <=> 3-(4-Hydroxyphenyl)pyruvate + CO2 + NADH + H+ (R01728, EC 1.3.1.12). Catalysed by prephenate dehydrogenase: tyrA_2 (PMF13cell1_03709).
3. 3-(4-Hydroxyphenyl)pyruvate => L-Tyrosine. L-Tyrosine + 2-Oxoglutarate <=> 3-(4-Hydroxyphenyl)pyruvate + L-Glutamate (R00734, EC 2.6.1.1, 2.6.1.9). Catalysed by histidinol-phosphate aminotransferase: hisC2; aspartate aminotransferase: aspC.

## Reaction sequence 16 (genes listed for only part of it)
1. Pyruvate => (R)-2-Methylmalate. Reaction R07399. No gene is listed for this step.
2. (R)-2-Methylmalate => 2-Methylmaleate. (R)-2-Methylmalate <=> 2-Methylmaleate + H2O (R03896, EC 4.2.1.35). Catalysed by 3-isopropylmalate/(R)-2-methylmalate dehydratase large subunit: dmdA_2 (PMF13cell1_03608); 3-isopropylmalate/(R)-2-methylmalate dehydratase small subunit: DmdB (PMF13cell1_03609).
3. 2-Methylmaleate => D-erythro-3-Methylmalate. 2-Methylmaleate + H2O <=> D-erythro-3-Methylmalate (R03898, EC 4.2.1.35). Catalysed by 3-isopropylmalate/(R)-2-methylmalate dehydratase large subunit: dmdA_2; 3-isopropylmalate/(R)-2-methylmalate dehydratase small subunit: DmdB.
4. D-erythro-3-Methylmalate => 2-Oxobutanoate. 2-Oxobutanoate + CO2 + NADH + H+ <=> D-erythro-3-Methylmalate + NAD+ (R00994, EC 1.1.1.85). Catalysed by 3-isopropylmalate dehydrogenase: leuB (PMF13cell1_04620).

## Reaction sequence 17 (genes listed for only part of it)
1. L-Methionine => S-Adenosyl-L-methionine. Orthophosphate + Diphosphate + S-Adenosyl-L-methionine <=> ATP + L-Methionine + H2O (R00177, EC 2.5.1.6). Catalysed by S-adenosylmethionine synthetase: metK_1 (PMF13cell1_01371), metK_2 (PMF13cell1_02271).
2. S-Adenosyl-L-methionine => S-Adenosyl-L-homocysteine. Reaction R10404. No gene is listed for this step.
3. S-Adenosyl-L-homocysteine => S-Ribosyl-L-homocysteine. S-Adenosyl-L-homocysteine + H2O <=> S-Ribosyl-L-homocysteine + Adenine (R00194, EC 3.2.2.9). Catalysed by adenosylhomocysteine nucleosidase: mtnN_1 (PMF13cell1_01053), mtnN_2 (PMF13cell1_02571).
4. S-Ribosyl-L-homocysteine => L-Homocysteine. S-Ribosyl-L-homocysteine <=> (S)-4,5-Dihydroxypentane-2,3-dione + L-Homocysteine (R01291, EC 4.4.1.21). Catalysed by S-ribosylhomocysteine lyase: luxS (PMF13cell1_02764).
5. L-Homocysteine => L-Cystathionine. Reaction R10305. No gene is listed for this step.
6. L-Cystathionine => L-Cysteine. Reaction R01001. No gene is listed for this step.

## Reaction sequence 18 (genes listed for only part of it)
1. Oxaloacetate + Acetyl-CoA => Citrate. Citrate + CoA <=> Acetyl-CoA + H2O + Oxaloacetate (R00351, EC 2.3.3.3, 2.3.3.5). Catalysed by 2-methylcitrate synthase: gltA_2 (PMF13cell1_04869); citrate (Re)-synthase: leuA_2 (PMF13cell1_03741).
2. Citrate => Isocitrate. Reaction R01325 then R01900 or R01324. No gene is listed for this step.
3. Isocitrate => 2-Oxoglutarate. Isocitrate + NADP+ <=> Oxalosuccinate + NADPH + H+ (R01899, EC 1.1.1.42). Catalysed by isocitrate dehydrogenase: icd (PMF13cell1_03743). Then: Oxalosuccinate <=> 2-Oxoglutarate + CO2 (R00268, EC 1.1.1.42). Catalysed by isocitrate dehydrogenase: icd. Alternatively: Isocitrate + NADP+ <=> 2-Oxoglutarate + CO2 + NADPH + H+ (R00267, EC 1.1.1.42). Catalysed by isocitrate dehydrogenase: icd.

## Further reactions
  L-2-Amino-6-oxoheptanedioate => meso-2,6-Diaminoheptanedioate. meso-2,6-Diaminoheptanedioate + NADP+ + H2O <=> L-2-Amino-6-oxoheptanedioate + Ammonia + NADPH + H+ (R02755, EC 1.4.1.16). Catalysed by diaminopimelate dehydrogenase: ddh (PMF13cell1_02548).
  L-Threonine => 2-Oxobutanoate. L-Threonine <=> 2-Oxobutanoate + Ammonia (R00996, EC 4.3.1.19). Catalysed by threonine dehydratase: tdcB (PMF13cell1_04360).
  O-Phospho-L-homoserine => L-Threonine. O-Phospho-L-homoserine + H2O <=> L-Threonine + Orthophosphate (R01466, EC 4.2.3.1). Catalysed by threonine synthase: thrC (PMF13cell1_03625).
  D-Fructose 6-phosphate <=> D-Fructose 1,6-bisphosphate. ATP + D-Fructose 6-phosphate <=> ADP + D-Fructose 1,6-bisphosphate (R00756, EC 2.7.1.11). Catalysed by 6-phosphofructokinase 1: pfkA (PMF13cell1_00586); ATP-dependent phosphofructokinase / diphosphate-dependent phosphofructokinase: pfp_1 (PMF13cell1_00233), pfp_2 (PMF13cell1_03252).
  D-Fructose 1,6-bisphosphate <=> D-Glyceraldehyde 3-phosphate. D-Fructose 1,6-bisphosphate <=> Glycerone phosphate + D-Glyceraldehyde 3-phosphate (R01068, EC 4.1.2.13). Catalysed by fructose-bisphosphate aldolase, class I: fda (PMF13cell1_03467).
  3-Phosphonooxypyruvate <=> O-Phospho-L-serine. O-Phospho-L-serine + 2-Oxoglutarate <=> 3-Phosphonooxypyruvate + L-Glutamate (R04173, EC 2.6.1.52). Catalysed by phosphoserine aminotransferase: serC (PMF13cell1_04617).
  L-Arogenate => L-Phenylalanine. L-Arogenate <=> L-Phenylalanine + H2O + CO2 (R00691, EC 4.2.1.51). Catalysed by chorismate mutase / prephenate dehydratase: pheA.
  D-Ribose 5-phosphate => 5-Phospho-alpha-D-ribose 1-diphosphate. ATP + D-Ribose 5-phosphate <=> AMP + 5-Phospho-alpha-D-ribose 1-diphosphate (R01049, EC 2.7.6.1). Catalysed by ribose-phosphate pyrophosphokinase: prs_1 (PMF13cell1_00052), prs_2 (PMF13cell1_04300).
  Pyruvate => Oxaloacetate. ATP + Pyruvate + HCO3- <=> ADP + Orthophosphate + Oxaloacetate (R00344, EC 6.4.1.1). Catalysed by pyruvate carboxylase: cfiB (PMF13cell1_04848).
  3-Methyl-2-oxobutanoic acid => alpha-Isopropylmalate. alpha-Isopropylmalate + CoA <=> Acetyl-CoA + 3-Methyl-2-oxobutanoic acid + H2O (R01213, EC 2.3.3.13). Catalysed by 2-isopropylmalate synthase: leuA_1 (PMF13cell1_03622).
  alpha-Isopropylmalate => (2R,3S)-3-Isopropylmalate. (2R,3S)-3-Isopropylmalate <=> alpha-Isopropylmalate (R10170, EC 4.2.1.33). Catalysed by 3-isopropylmalate/(R)-2-methylmalate dehydratase large subunit: dmdA_2; 3-isopropylmalate/(R)-2-methylmalate dehydratase small subunit: DmdB.
  (2R,3S)-3-Isopropylmalate => 4-Methyl-2-oxopentanoate. (2R,3S)-3-Isopropylmalate + NAD+ <=> 4-Methyl-2-oxopentanoate + CO2 + NADH + H+ (R10052, EC 1.1.1.85). Catalysed by 3-isopropylmalate dehydrogenase: leuB.
  L-Aspartate <=> Oxaloacetate. L-Aspartate + 2-Oxoglutarate <=> Oxaloacetate + L-Glutamate (R00355, EC 2.6.1.1). Catalysed by aspartate aminotransferase: aspC.
  L-Aspartate => L-Asparagine. ATP + L-Aspartate + Ammonia <=> AMP + Diphosphate + L-Asparagine (R00483, EC 6.3.1.1). Catalysed by aspartate--ammonia ligase: asnA (PMF13cell1_01770).
  L-Aspartate => L-Asparagine. ATP + L-Aspartate + L-Glutamine + H2O <=> AMP + Diphosphate + L-Asparagine + L-Glutamate (R00578, EC 6.3.5.4). Catalysed by asparagine synthase (glutamine-hydrolysing): asnO (PMF13cell1_05175).
  L-Glutamate => L-Glutamine. ATP + L-Glutamate + Ammonia <=> ADP + Orthophosphate + L-Glutamine (R00253, EC 6.3.1.2). Catalysed by glutamine synthetase: glnA1 (PMF13cell1_01115), glnA_1 (PMF13cell1_01450), glnA_2 (PMF13cell1_01492), glnA_3 (PMF13cell1_01985).
  L-Glutamine => L-Glutamate. 2 L-Glutamate + NADP+ <=> L-Glutamine + 2-Oxoglutarate + NADPH + H+ (R00114, EC 1.4.1.13). Catalysed by glutamate synthase (NADPH) large chain: gltB_2 (PMF13cell1_01489); glutamate synthase (NADPH) small chain: gltB_1 (PMF13cell1_01488), gltD_1 (PMF13cell1_03239), gltD_3 (PMF13cell1_03760).
  L-Threonine <=> Glycine. L-Threonine <=> Glycine + Acetaldehyde (R00751, EC 4.1.2.48). Catalysed by threonine aldolase: ltaE (PMF13cell1_01236).
  Glycine <=> L-Serine. 5,10-Methylenetetrahydrofolate + Glycine + H2O <=> Tetrahydrofolate + L-Serine (R00945, EC 2.1.2.1). Catalysed by glycine hydroxymethyltransferase: glyA (PMF13cell1_01759).
  L-Serine => Pyruvate. L-Serine <=> Pyruvate + Ammonia (R00220, EC 4.3.1.17, 4.3.1.19). Catalysed by L-serine dehydratase: sdhA_2 (PMF13cell1_04626), sdhB (PMF13cell1_04627); threonine dehydratase: tdcB.
  2-Oxoglutarate <=> L-Glutamate. L-Alanine + 2-Oxoglutarate <=> Pyruvate + L-Glutamate (R00258, EC 2.6.1.2). Catalysed by alanine-synthesizing transaminase: alaA (PMF13cell1_04880).
  (S)-1-Pyrroline-5-carboxylate => L-Proline. L-Proline + NAD+ <=> (S)-1-Pyrroline-5-carboxylate + NADH + H+ (R01248, EC 1.5.1.2). Catalysed by pyrroline-5-carboxylate reductase: proC.
  O-Phospho-L-serine => L-Cysteine. O-Phospho-L-serine + Hydrogen sulfide <=> L-Cysteine + Orthophosphate (R07274, EC 2.5.1.47). Catalysed by cysteine synthase: cysK.
  L-Leucine <=> 4-Methyl-2-oxopentanoate. L-Leucine + 2-Oxoglutarate <=> 4-Methyl-2-oxopentanoate + L-Glutamate (R01090, EC 2.6.1.42). Catalysed by branched-chain amino acid aminotransferase: ilvE.

This pathway is Biosynthesis of amino acids - Blautia producta.
KEGG pathway bpro01230
Class: Pathway map

## Modules complete in this genome
  Lysine biosynthesis, DAP dehydrogenase pathway, aspartate => lysine (M00526)
  Lysine biosynthesis, DAP aminotransferase pathway, aspartate => lysine (M00527)
  Valine/isoleucine biosynthesis, pyruvate => valine / 2-oxobutanoate => isoleucine (M00019)
  Cysteine biosynthesis, serine => cysteine (M00021)
  Tryptophan biosynthesis, chorismate => tryptophan (M00023)
  Ornithine biosynthesis, glutamate => ornithine (M00028)
  Glycolysis, core module involving three-carbon compounds (M00002)
  PRPP biosynthesis, ribose-5P => PRPP (M00005)
  Pentose phosphate pathway, non-oxidative phase, fructose-6P => ribose-5P (M00007)
  Proline biosynthesis, glutamate => proline (M00015)
  Isoleucine biosynthesis, threonine => 2-oxobutanoate => isoleucine (M00570)
  Leucine biosynthesis, 2-oxoisovalerate => 2-oxoisocaproate (M00432)
  Arginine biosynthesis, ornithine => arginine (M00844)
